flavin biosynthesis I (bacteria and plants) in an organism or community that the file does not name
Subsystem of ecoli_k12 (kshitijtandon/fisabio-gapseq-workshop), a genome-scale metabolic model of an organism or community that the file does not name. It holds 10 reactions and 8 genes.

- 3 H2O + GTP → PPi + 3 H+ + Formate + 2,5-Diamino-6-(5'-phosphoribosylamino)-4-pyrimidineone in the cytosol. GTP 7,8-8,9-dihydrolase (diphosphate-forming) (EC 3.5.4.25), encoded by NP_415793.1. KEGG R00425; MetaNetX MNXR100455.
- H2O + H+ + 2,5-Diamino-6-(5'-phosphoribosylamino)-4-pyrimidineone → NH3 + 5-Amino-6--5-phosphoribosylaminouracil in the cytosol. 2,5-Diamino-6-hydroxy-4-(5-phosphoribosylamino)-pyrimidine 2-aminohydrolase (EC 3.5.4.26), encoded by NP_414948.1. KEGG R03459; MetaNetX MNXR97435.
- NADP + 5-Amino-6--5-phosphoribitylaminouracil ⇌ H+ + NADPH + 5-Amino-6--5-phosphoribosylaminouracil in the cytosol. 5-amino-6-(5-phosphoribitylamino)uracil:NADP+ 1'-oxidoreductase (EC 1.1.1.193), encoded by NP_414948.1. KEGG R03458; MetaNetX MNXR95898.
- D-Ribulose5-phosphate → H+ + Formate + 3-4-dihydroxy-2-butanone4-phosphate in the cytosol. D-ribulose 5-phosphate formate-lyase (L-3,4-dihydroxybutan-2-one 4-phosphate-forming) (EC 4.1.99.12), encoded by NP_417513.1. KEGG R07281; MetaNetX MNXR97178.
- 4--1-D-Ribitylamino-5-aminouracil + 3-4-dihydroxy-2-butanone4-phosphate ⇌ 2 H2O + Phosphate + H+ + 6-7-Dimethyl-8--1-D-ribityllumazine in the cytosol. 5-amino-6-(D-ribitylamino)uracil butanedionetransferase (EC 2.5.1.78), encoded by NP_414949.1. KEGG R04457; MetaNetX MNXR97501.
- H+ + 2 6-7-Dimethyl-8--1-D-ribityllumazine → Riboflavin + 4--1-D-Ribitylamino-5-aminouracil in the cytosol. 6,7-Dimethyl-8-(1-D-ribityl)lumazine:6,7-dimethyl-8-(1-D-ribityl)lumazine 2,3-butanediyltransferase (EC 2.5.1.9), encoded by NP_416179.1. KEGG R00066; MetaNetX MNXR103430.
- Riboflavin + ATP → H+ + ADP + FMN in the cytosol. ATP:riboflavin 5'-phosphotransferase (EC 2.7.1.26), encoded by NP_414566.1. KEGG R00549; MetaNetX MNXR103429.
- ATP + FMN ⇌ PPi + FAD in the cytosol. ATP:FMN adenylyltransferase (EC 2.7.7.2), encoded by NP_414566.1. KEGG R00161; MetaNetX MNXR95501.
- H2O + H+ + 2,5-diamino-6-ribitylamino-4(3H)-pyrimidinone 5'-phosphate → NH3 + 5-Amino-6--5-phosphoribitylaminouracil in the cytosol. 2,5-diamino-6-ribitylamino-4(3H)-pyrimidinone 5'-phosphate deaminase (EC 3.5.4.26), encoded by NP_414948.1. KEGG R09377; MetaNetX MNXR112805.
- H2O + 5-Amino-6--5-phosphoribitylaminouracil → Phosphate + 4--1-D-Ribitylamino-5-aminouracil in the cytosol. pyrimidine phosphatase (EC 3.1.3.104), encoded by NP_415343.1 or NP_415365.4. KEGG R07280; MetaNetX MNXR96145.